# Cardiolipin Biosynthesis CL(16:0/18:1(11Z)/22:5(4Z,7Z,10Z,13Z,16Z)/18:1(11Z)) (SMP0092662, PW093683)

Organism: Rattus norvegicus
Category: Metabolic

## Description
Cardiolipin (CL) is an important component of the inner mitochondrial membrane where it constitutes about 20% of the total lipid composition. It is essential for the optimal function of numerous enzymes that are involved in mitochondrial energy metabolism (Wikipedia). Cardiolipin biosynthesis occurs mainly in the mitochondria, but there also exists an alternative synthesis route for CDP-diacylglycerol that takes place in the endoplasmic reticulum. This second route may supplement this pathway. All membrane-localized enzymes are coloured dark green in the image. First, dihydroxyacetone phosphate (or glycerone phosphate) from glycolysis is used by the cytosolic enzyme glycerol-3-phosphate dehydrogenase [NAD(+)] to synthesize sn-glycerol 3-phosphate. Second, the mitochondrial outer membrane enzyme glycerol-3-phosphate acyltransferase esterifies an acyl-group to the sn-1 position of sn-glycerol 3-phosphate to form 1-acyl-sn-glycerol 3-phosphate (lysophosphatidic acid or LPA). Third, the enzyme 1-acyl-sn-glycerol-3-phosphate acyltransferase converts LPA into phosphatidic acid (PA or 1,2-diacyl-sn-glycerol 3-phosphate) by esterifying an acyl-group to the sn-2 position of the glycerol backbone. PA is then transferred to the inner mitochondrial membrane to continue cardiolipin synthesis. Fourth, magnesium-dependent phosphatidate cytidylyltransferase catalyzes the conversion of PA into CDP-diacylglycerol. Fifth, CDP-diacylglycerol--glycerol-3-phosphate 3-phosphatidyltransferase synthesizes phosphatidylglycerophosphate (PGP). Sixth, phosphatidylglycerophosphatase and protein-tyrosine phosphatase dephosphorylates PGP to form phosphatidylglycerol (PG). Last, cardiolipin synthase catalyzes the synthesis of cardiolipin by transferring a phosphatidyl group from a second CDP-diacylglycerol to PG. It requires a divalent metal cation cofactor.

## Proteins
Phosphatidate cytidylyltransferase (Cds2, G3V8W2); Phosphatidylglycerophosphatase and protein-tyrosine phosphatase 1 (Ptpmt1, G3V7B6); CDP-diacylglycerol--glycerol-3-phosphate 3-phosphatidyltransferase (Pgs1, D4A5W8); Cardiolipin synthase (CMP-forming) (Crls1, Q5U2V5); Glycerol-3-phosphate dehydrogenase [NAD(+)] (Gpd1l, D3ZAP9); Glycerol-3-phosphate acyltransferase 2, mitochondrial (Gpat2, D3ZI76); 1-acylglycerol-3-phosphate O-acyltransferase 1

## Metabolites
CDP-DG(16:0/18:1(11Z)); CDP-DG(22:5(4Z,7Z,10Z,13Z,16Z)/18:1(11Z)); CL(16:0/18:1(11Z)/22:5(4Z,7Z,10Z,13Z,16Z)/18:1(11Z)); Coenzyme A; Cytidine monophosphate; Cytidine triphosphate; Dihydroxyacetone phosphate; Glycerol 3-phosphate; Hydrogen Ion; LPA(16:0/0:0); NAD; NADH; PA(16:0/18:1(11Z)); PG(16:0/18:1(11Z)); PGP(16:0/18:1(11Z)); Palmityl-CoA; Phosphate; Pyrophosphate; Water; cis-Vaccenoyl-CoA

## Reactions and transport
1. NADH + Dihydroxyacetone phosphate + Hydrogen Ion => NAD + Glycerol 3-phosphate; catalysed by Glycerol-3-phosphate dehydrogenase [NAD(+)], cytoplasmic (Gpd1l)
2. Palmityl-CoA + Glycerol 3-phosphate => Coenzyme A + LPA(16:0/0:0); catalysed by Glycerol-3-phosphate acyltransferase 2, mitochondrial (Gpat2)
3. LPA(16:0/0:0) + cis-Vaccenoyl-CoA => Coenzyme A + PA(16:0/18:1(11Z)); catalysed by 1-acylglycerol-3-phosphate O-acyltransferase 1
4. Transport: PA(16:0/18:1(11Z)) [Mitochondrial Outer Membrane] => PA(16:0/18:1(11Z)) [Mitochondrial Inner Membrane]
5. Cytidine triphosphate + PA(16:0/18:1(11Z)) => CDP-DG(16:0/18:1(11Z)) + Pyrophosphate; catalysed by Phosphatidate cytidylyltransferase (Cds2); EC 2.7.7.41
6. CDP-DG(16:0/18:1(11Z)) + Glycerol 3-phosphate => Cytidine monophosphate + PGP(16:0/18:1(11Z)); catalysed by CDP-diacylglycerol--glycerol-3-phosphate 3-phosphatidyltransferase (Pgs1); EC 2.7.8.5
7. Water + PGP(16:0/18:1(11Z)) => PG(16:0/18:1(11Z)) + Phosphate; catalysed by Phosphatidylglycerophosphatase and protein-tyrosine phosphatase 1 (Ptpmt1)
8. CDP-DG(22:5(4Z,7Z,10Z,13Z,16Z)/18:1(11Z)) + PG(16:0/18:1(11Z)) => Cytidine monophosphate + CL(16:0/18:1(11Z)/22:5(4Z,7Z,10Z,13Z,16Z)/18:1(11Z)); catalysed by Cardiolipin synthase (CMP-forming) (Crls1)

## Linked pathways
Glycolysis via Dihydroxyacetone phosphate